AGORA2 Enterococcus faecium 1231408: Fatty acid synthesis
Organism: Enterococcus faecium 1231408
101 reactions and 6 genes.

1. 2-methylpropionyl-ACPmalonyl-[acyl-carrier-protein] C-acyltransferase (decarboxylating) (3OAS2M3), EC 2.3.1.41
   2-methylpropionyl-ACP,isobutyryl-ACP + H+ + Malonyl-[acyl-carrier protein] -> 4-methyl-3-oxo-pentanoyl-ACP + acyl carrier protein + CO2  (cytosol)
   Genes: EFUG_RS13820 and EFUG_RS13800

2. 4-methyl-3-oxo-pentanoyl-ACPNADP+ oxidoreductase (3OAR4M5), EC 1.1.1.100
   4-methyl-3-oxo-pentanoyl-ACP + H+ + NADPH <-> 4-methyl-3-hydroxy-pentanoyl-ACP + NADP+  (cytosol)
   Genes: EFUG_RS13815 or EFUG_RS12065

3. 3-methylbutanoyl-ACPmalonyl-[acyl-carrier-protein] C-acyltransferase (decarboxylating) (3OAS3M4), EC 2.3.1.41
   3-methylbutanoyl-ACP,isovaleryl-ACP + H+ + Malonyl-[acyl-carrier protein] -> 5-methyl-3-oxo-hexanoyl-ACP + acyl carrier protein + CO2  (cytosol)
   Genes: EFUG_RS13800 and EFUG_RS13820

4. 5-methyl-3-oxo-hexanoyl-ACPNADP+ oxidoreductase (3OAR5M6), EC 1.1.1.100
   5-methyl-3-oxo-hexanoyl-ACP + H+ + NADPH <-> 5-methyl-3-hydroxy-hexanoyl-ACP + NADP+  (cytosol)
   Genes: EFUG_RS13815 or EFUG_RS12065

5. 5-methyl-3-hydroxy-hexanoyl-ACP hydro-lyase (3HAD5M6), EC 4.2.1.59
   5-methyl-3-hydroxy-hexanoyl-ACP -> 5-methyl-trans-hex-2-enoyl-ACP + H2O  (cytosol)

6. 5-methyl-trans-hex-2-enoyl-ACPNAD+ oxidoreductase (A-specific) (EAR5M6x), EC 1.3.1.9
   5-methyl-trans-hex-2-enoyl-ACP + H+ + NADH -> 5-methyl-hexanoyl-ACP + NAD+  (cytosol)
   Genes: EFUG_RS08045

7. 5-methyl-hexanoyl-ACPmalonyl-[acyl-carrier-protein] C-acyltransferase (decarboxylating) (3OAS5M6), EC 2.3.1.41
   5-methyl-hexanoyl-ACP + H+ + Malonyl-[acyl-carrier protein] -> 7-methyl-3-oxo-octanoyl-ACP + acyl carrier protein + CO2  (cytosol)
   Genes: EFUG_RS13820 and EFUG_RS13800

8. 7-methyl-3-oxo-octanoyl-ACPNADP+ oxidoreductase (3OAR7M8), EC 1.1.1.100
   7-methyl-3-oxo-octanoyl-ACP + H+ + NADPH <-> 7-methyl-3-hydroxy-octanoyl-ACP + NADP+  (cytosol)
   Genes: EFUG_RS13815 or EFUG_RS12065

9. 7-methyl-3-hydroxy-octanoyl-ACP hydro-lyase (3HAD7M8), EC 4.2.1.59
   7-methyl-3-hydroxy-octanoyl-ACP -> 7-methyl-trans-oct-2-enoyl-ACP + H2O  (cytosol)

10. 7-methyl-trans-oct-2-enoyl-ACPNAD+ oxidoreductase (A-specific) (EAR7M8x), EC 1.3.1.9
   7-methyl-trans-oct-2-enoyl-ACP + H+ + NADH -> 7-methyl-octanoyl-ACP + NAD+  (cytosol)
   Genes: EFUG_RS08045

11. 7-methyl-octanoyl-ACPmalonyl-[acyl-carrier-protein] C-acyltransferase (decarboxylating) (3OAS7M8), EC 2.3.1.41
   7-methyl-octanoyl-ACP + H+ + Malonyl-[acyl-carrier protein] -> 9-methyl-3-oxo-decanoyl-ACP + acyl carrier protein + CO2  (cytosol)
   Genes: EFUG_RS13800 and EFUG_RS13820

12. 9-methyl-3-oxo-decanoyl-ACPNADP+ oxidoreductase (3OAR9M10), EC 1.1.1.100
   9-methyl-3-oxo-decanoyl-ACP + H+ + NADPH <-> 9-methyl-3-hydroxy-decanoyl-ACP + NADP+  (cytosol)
   Genes: EFUG_RS12065 or EFUG_RS13815

13. 9-methyl-3-hydroxy-decanoyl-ACP hydro-lyase (3HAD9M10), EC 4.2.1.59
   9-methyl-3-hydroxy-decanoyl-ACP -> 9-methyl-trans-dec-2-enoyl-ACP + H2O  (cytosol)

14. 9-methyl-trans-dec-2-enoyl-ACPNAD+ oxidoreductase (A-specific) (EAR9M10x), EC 1.3.1.9
   9-methyl-trans-dec-2-enoyl-ACP + H+ + NADH -> 9-methyl-decanoyl-ACP + NAD+  (cytosol)
   Genes: EFUG_RS08045

15. 9-methyl-decanoyl-ACPmalonyl-[acyl-carrier-protein] C-acyltransferase (decarboxylating) (3OAS9M10), EC 2.3.1.41
   9-methyl-decanoyl-ACP + H+ + Malonyl-[acyl-carrier protein] -> 11-methyl-3-oxo-dodecanoyl-ACP + acyl carrier protein + CO2  (cytosol)
   Genes: EFUG_RS13820 and EFUG_RS13800

16. 11-methyl-3-oxo-dodecanoyl-ACPNADP+ oxidoreductase (3OAR11M12), EC 1.1.1.100
   11-methyl-3-oxo-dodecanoyl-ACP + H+ + NADPH <-> 11-methyl-3-hydroxy-dodecanoyl-ACP + NADP+  (cytosol)
   Genes: EFUG_RS13815 or EFUG_RS12065

17. 11-methyl-3-hydroxy-dodecanoyl-ACP hydro-lyase (3HAD11M12), EC 4.2.1.59
   11-methyl-3-hydroxy-dodecanoyl-ACP -> 11-methyl-trans-dodec-2-enoyl-ACP + H2O  (cytosol)

18. 11-methyl-trans-dodec-2-enoyl-ACPNAD+ oxidoreductase (A-specific) (EAR11M12x), EC 1.3.1.9
   11-methyl-trans-dodec-2-enoyl-ACP + H+ + NADH -> 11-methyl-dodecanoyl-ACP + NAD+  (cytosol)
   Genes: EFUG_RS08045

19. 11-methyl-dodecanoyl-ACPmalonyl-[acyl-carrier-protein] C-acyltransferase (decarboxylating) (3OAS11M12), EC 2.3.1.41
   11-methyl-dodecanoyl-ACP + H+ + Malonyl-[acyl-carrier protein] -> 13-methyl-3-oxo-tetra-decanoyl-ACP + acyl carrier protein + CO2  (cytosol)
   Genes: EFUG_RS13800 and EFUG_RS13820

20. 13-methyl-3-oxo-tetra-decanoyl-ACPNADP+ oxidoreductase (3OAR13M14), EC 1.1.1.100
   13-methyl-3-oxo-tetra-decanoyl-ACP + H+ + NADPH <-> 13-methyl-3-hydroxy-tetra-decanoyl-ACP + NADP+  (cytosol)
   Genes: EFUG_RS12065 or EFUG_RS13815

21. 13-methyl-3-hydroxy-tetra-decanoyl-ACP hydro-lyase (3HAD13M14), EC 4.2.1.59
   13-methyl-3-hydroxy-tetra-decanoyl-ACP -> 13-methyl-trans-tetra-dec-2-enoyl-ACP + H2O  (cytosol)

22. 13-methyl-trans-tetra-dec-2-enoyl-ACPNAD+ oxidoreductase (A-specific) (EAR13M14x), EC 1.3.1.9
   13-methyl-trans-tetra-dec-2-enoyl-ACP + H+ + NADH -> 13-methyl-tetra-decanoyl-ACP + NAD+  (cytosol)
   Genes: EFUG_RS08045

23. 13-methyl-tetra-decanoyl-ACPmalonyl-[acyl-carrier-protein] C-acyltransferase (decarboxylating) (3OAS13M14), EC 2.3.1.41
   13-methyl-tetra-decanoyl-ACP + H+ + Malonyl-[acyl-carrier protein] -> 15-methyl-3-oxo-hexa-decanoyl-ACP + acyl carrier protein + CO2  (cytosol)
   Genes: EFUG_RS13820 and EFUG_RS13800

24. 15-methyl-3-oxo-hexa-decanoyl-ACPNADP+ oxidoreductase (3OAR15M16), EC 1.1.1.100
   15-methyl-3-oxo-hexa-decanoyl-ACP + H+ + NADPH <-> 15-methyl-3-hydroxy-hexa-decanoyl-ACP + NADP+  (cytosol)
   Genes: EFUG_RS13815 or EFUG_RS12065

25. 15-methyl-3-hydroxy-hexa-decanoyl-ACP hydro-lyase (3HAD15M16), EC 4.2.1.59
   15-methyl-3-hydroxy-hexa-decanoyl-ACP -> 15-methyl-trans-hexa-dec-2-enoyl-ACP + H2O  (cytosol)

26. 15-methyl-trans-hexa-dec-2-enoyl-ACPNAD+ oxidoreductase (A-specific) (EAR15M16x), EC 1.3.1.9
   15-methyl-trans-hexa-dec-2-enoyl-ACP + H+ + NADH -> 15-methyl-hexa-decanoyl-ACP + NAD+  (cytosol)
   Genes: EFUG_RS08045

27. 4-methyl-3-oxo-hexanoyl-ACPmalonyl-[acyl-carrier-protein] C-acyltransferase (decarboxylating) (3OAS4M3O6), EC 2.3.1.41
   2-methylbutanoyl-ACP,2-methylbutyryl-ACP + H+ + Malonyl-[acyl-carrier protein] -> 4-methyl-3-oxo-hexanoyl-ACP + acyl carrier protein + CO2  (cytosol)
   Genes: EFUG_RS13800 and EFUG_RS13820

28. 4-methyl-3-oxo-hexanoyl-ACPNADP+ oxidoreductase (3OAR4M6), EC 1.1.1.100
   4-methyl-3-oxo-hexanoyl-ACP + H+ + NADPH <-> 4-methyl-3-hydroxy-hexanoyl-ACP + NADP+  (cytosol)
   Genes: EFUG_RS13815 or EFUG_RS12065

29. 4-methyl-3-hydroxy-hexanoyl-ACP hydro-lyase (3HAD4M6), EC 4.2.1.59
   4-methyl-3-hydroxy-hexanoyl-ACP -> 4-methyl-trans-hex-2-enoyl-ACP + H2O  (cytosol)

30. 4-methyl-trans-hex-2-enoyl-ACPNAD+ oxidoreductase (A-specific) (EAR4M6x), EC 1.3.1.9
   4-methyl-trans-hex-2-enoyl-ACP + H+ + NADH -> 4-methyl-hexanoyl-ACP + NAD+  (cytosol)
   Genes: EFUG_RS08045

31. 4-methyl-hexanoyl-ACPmalonyl-[acyl-carrier-protein] C-acyltransferase (decarboxylating) (3OAS4M6), EC 2.3.1.41
   4-methyl-hexanoyl-ACP + H+ + Malonyl-[acyl-carrier protein] -> 6-methyl-3-oxo-octanoyl-ACP + acyl carrier protein + CO2  (cytosol)
   Genes: EFUG_RS13800 and EFUG_RS13820

32. 6-methyl-3-oxo-octanoyl-ACPNADP+ oxidoreductase (3OAR6M8), EC 1.1.1.100
   6-methyl-3-oxo-octanoyl-ACP + H+ + NADPH <-> 6-methyl-3-hydroxy-octanoyl-ACP + NADP+  (cytosol)
   Genes: EFUG_RS13815 or EFUG_RS12065

33. 6-methyl-3-hydroxy-octanoyl-ACP hydro-lyase (3HAD6M8), EC 4.2.1.59
   6-methyl-3-hydroxy-octanoyl-ACP -> 6-methyl-trans-oct-2-enoyl-ACP + H2O  (cytosol)

34. 6-methyl-trans-oct-2-enoyl-ACPNAD+ oxidoreductase (A-specific) (EAR6M8x), EC 1.3.1.9
   6-methyl-trans-oct-2-enoyl-ACP + H+ + NADH -> 6-methyl-octanoyl-ACP + NAD+  (cytosol)
   Genes: EFUG_RS08045

35. 6-methyl-octanoyl-ACPmalonyl-[acyl-carrier-protein] C-acyltransferase (decarboxylating) (3OAS6M8), EC 2.3.1.41
   6-methyl-octanoyl-ACP + H+ + Malonyl-[acyl-carrier protein] -> 8-methyl-3-oxo-decanoyl-ACP + acyl carrier protein + CO2  (cytosol)
   Genes: EFUG_RS13820 and EFUG_RS13800

36. 8-methyl-3-oxo-decanoyl-ACPNADP+ oxidoreductase (3OAR8M10), EC 1.1.1.100
   8-methyl-3-oxo-decanoyl-ACP + H+ + NADPH <-> 8-methyl-3-hydroxy-decanoyl-ACP + NADP+  (cytosol)
   Genes: EFUG_RS13815 or EFUG_RS12065

37. 8-methyl-3-hydroxy-decanoyl-ACP hydro-lyase (3HAD8M10), EC 4.2.1.59
   8-methyl-3-hydroxy-decanoyl-ACP -> 8-methyl-trans-dec-2-enoyl-ACP + H2O  (cytosol)

38. 8-methyl-trans-dec-2-enoyl-ACPNAD+ oxidoreductase (A-specific) (EAR8M10x), EC 1.3.1.9
   8-methyl-trans-dec-2-enoyl-ACP + H+ + NADH -> 8-methyl-decanoyl-ACP + NAD+  (cytosol)
   Genes: EFUG_RS08045

39. 8-methyl-decanoyl-ACPmalonyl-[acyl-carrier-protein] C-acyltransferase (decarboxylating) (3OAS8M10), EC 2.3.1.41
   8-methyl-decanoyl-ACP + H+ + Malonyl-[acyl-carrier protein] -> 10-methyl-3-oxo-dodecanoyl-ACP + acyl carrier protein + CO2  (cytosol)
   Genes: EFUG_RS13820 and EFUG_RS13800

40. 10-methyl-3-oxo-dodecanoyl-ACPNADP+ oxidoreductase (3OAR10M12), EC 1.1.1.100
   10-methyl-3-oxo-dodecanoyl-ACP + H+ + NADPH <-> 10-methyl-3-hydroxy-dodecanoyl-ACP + NADP+  (cytosol)
   Genes: EFUG_RS13815 or EFUG_RS12065

41. 10-methyl-3-hydroxy-dodecanoyl-ACP hydro-lyase (3HAD10M12), EC 4.2.1.59
   10-methyl-3-hydroxy-dodecanoyl-ACP -> 10-methyl-trans-dodec-2-enoyl-ACP + H2O  (cytosol)

42. 10-methyl-trans-dodec-2-enoyl-ACPNAD+ oxidoreductase (A-specific) (EAR10M12x), EC 1.3.1.9
   10-methyl-trans-dodec-2-enoyl-ACP + H+ + NADH -> 10-methyl-dodecanoyl-ACP + NAD+  (cytosol)
   Genes: EFUG_RS08045

43. 10-methyl-dodecanoyl-ACPmalonyl-[acyl-carrier-protein] C-acyltransferase (decarboxylating) (3OAS10M12), EC 2.3.1.41
   10-methyl-dodecanoyl-ACP + H+ + Malonyl-[acyl-carrier protein] -> 12-methyl-3-oxo-tetra-decanoyl-ACP + acyl carrier protein + CO2  (cytosol)
   Genes: EFUG_RS13800 and EFUG_RS13820

44. 12-methyl-3-oxo-tetra-decanoyl-ACPNADP+ oxidoreductase (3OAR12M14), EC 1.1.1.100
   12-methyl-3-oxo-tetra-decanoyl-ACP + H+ + NADPH <-> 12-methyl-3-hydroxy-tetra-decanoyl-ACP + NADP+  (cytosol)
   Genes: EFUG_RS12065 or EFUG_RS13815

45. 12-methyl-3-hydroxy-tetra-decanoyl-ACP hydro-lyase (3HAD12M14), EC 4.2.1.59
   12-methyl-3-hydroxy-tetra-decanoyl-ACP -> 12-methyl-trans-tetra-dec-2-enoyl-ACP + H2O  (cytosol)

46. 12-methyl-trans-tetra-dec-2-enoyl-ACPNAD+ oxidoreductase (A-specific) (EAR12M14x), EC 1.3.1.9
   12-methyl-trans-tetra-dec-2-enoyl-ACP + H+ + NADH -> 12-methyl-tetra-decanoyl-ACP + NAD+  (cytosol)
   Genes: EFUG_RS08045

47. 12-methyl-tetra-decanoyl-ACPmalonyl-[acyl-carrier-protein] C-acyltransferase (decarboxylating) (3OAS12M14), EC 2.3.1.41
   12-methyl-tetra-decanoyl-ACP + H+ + Malonyl-[acyl-carrier protein] -> 14-methyl-3-oxo-hexa-decanoyl-ACP + acyl carrier protein + CO2  (cytosol)
   Genes: EFUG_RS13800 and EFUG_RS13820

48. 14-methyl-3-oxo-hexa-decanoyl-ACPNADP+ oxidoreductase (3OAR14M16), EC 1.1.1.100
   14-methyl-3-oxo-hexa-decanoyl-ACP + H+ + NADPH <-> 14-methyl-3-hydroxy-hexa-decanoyl-ACP + NADP+  (cytosol)
   Genes: EFUG_RS12065 or EFUG_RS13815

49. 14-methyl-3-hydroxy-hexa-decanoyl-ACP hydro-lyase (3HAD14M16), EC 4.2.1.59
   14-methyl-3-hydroxy-hexa-decanoyl-ACP -> 14-methyl-trans-hexa-dec-2-enoyl-ACP + H2O  (cytosol)

50. 14-methyl-trans-hexa-dec-2-enoyl-ACPNAD+ oxidoreductase (A-specific) (EAR14M16x), EC 1.3.1.9
   14-methyl-trans-hexa-dec-2-enoyl-ACP + H+ + NADH -> 14-methyl-hexa-decanoyl-ACP + NAD+  (cytosol)
   Genes: EFUG_RS08045

51. enoyl-[acyl-carrier-protein] reductase (NADH) (n-C10:0) (EAR100x), EC 1.3.1.9
   H+ + NADH + trans-Dec-2-enoyl-[acyl-carrier protein] -> Decanoyl-ACP (n-C10:0ACP) + NAD+  (cytosol)
   Genes: EFUG_RS08045

52. 3-oxoacyl-[acyl-carrier-protein] synthase (n-C12:0) (3OAS120), EC 2.3.1.41
   Decanoyl-ACP (n-C10:0ACP) + H+ + Malonyl-[acyl-carrier protein] -> 3-Oxododecanoyl-[acyl-carrier protein] + acyl carrier protein + CO2  (cytosol)
   Genes: EFUG_RS13820 and EFUG_RS13800

53. 3-oxoacyl-[acyl-carrier-protein] reductase (n-C12:0) (3OAR120), EC 1.1.1.100
   3-Oxododecanoyl-[acyl-carrier protein] + H+ + NADPH <-> (R)-3-Hydroxydodecanoyl-[acyl-carrier protein] + NADP+  (cytosol)
   Genes: EFUG_RS12065 or EFUG_RS13815

54. 10-methyl-trans-undec-2-enoyl-ACPNAD+ oxidoreductase (A-specific) (EAR10M11x), EC 1.3.1.9
   10-methyl-trans-undec-2-enoyl-ACP + H+ + NADH -> 10-methyl-undecanoyl-ACP + NAD+  (cytosol)
   Genes: EFUG_RS08045

55. 10-methyl-undecanoyl-ACPmalonyl-[acyl-carrier-protein] C-acyltransferase (decarboxylating) (3OAS10M11), EC 2.3.1.41
   10-methyl-undecanoyl-ACP + H+ + Malonyl-[acyl-carrier protein] -> 12-methyl-3-oxo-tridecanoyl-ACP + acyl carrier protein + CO2  (cytosol)
   Genes: EFUG_RS13820 and EFUG_RS13800

56. 12-methyl-3-oxo-tridecanoyl-ACPNADP+ oxidoreductase (3OAR12M13), EC 1.1.1.100
   12-methyl-3-oxo-tridecanoyl-ACP + H+ + NADPH <-> 12-methyl-3-hydroxy-tridecanoyl-ACP + NADP+  (cytosol)
   Genes: EFUG_RS13815 or EFUG_RS12065

57. enoyl-[acyl-carrier-protein] reductase (NADH) (n-C12:0) (EAR120x), EC 1.3.1.9
   H+ + NADH + trans-Dodec-2-enoyl-[acyl-carrier protein] -> Dodecanoyl-ACP (n-C12:0ACP) + NAD+  (cytosol)
   Genes: EFUG_RS08045

58. 3-oxoacyl-[acyl-carrier-protein] synthase (n-C14:0) (3OAS140), EC 2.3.1.41
   Dodecanoyl-ACP (n-C12:0ACP) + H+ + Malonyl-[acyl-carrier protein] -> 3-Oxotetradecanoyl-[acyl-carrier protein] + acyl carrier protein + CO2  (cytosol)
   Genes: EFUG_RS13800 and EFUG_RS13820

59. 3-oxoacyl-[acyl-carrier-protein] reductase (n-C14:0) (3OAR140), EC 1.1.1.100
   3-Oxotetradecanoyl-[acyl-carrier protein] + H+ + NADPH <-> (R)-3-Hydroxytetradecanoyl-[acyl-carrier protein] + NADP+  (cytosol)
   Genes: EFUG_RS13815 or EFUG_RS12065

60. 12-methyl-trans-tridec-2-enoyl-ACPNAD+ oxidoreductase (A-specific) (EAR12M13x), EC 1.3.1.9
   12-methyl-trans-tridec-2-enoyl-ACP + H+ + NADH -> 12-methyl-tridecanoyl-ACP + NAD+  (cytosol)
   Genes: EFUG_RS08045

61. 12-methyl-tridecanoyl-ACPmalonyl-[acyl-carrier-protein] C-acyltransferase (decarboxylating) (3OAS12M13), EC 2.3.1.41
   12-methyl-tridecanoyl-ACP + H+ + Malonyl-[acyl-carrier protein] -> 14-methyl-3-oxo-pentadecanoyl-ACP + acyl carrier protein + CO2  (cytosol)
   Genes: EFUG_RS13820 and EFUG_RS13800

62. 14-methyl-3-oxo-pentadecanoyl-ACPNADP+ oxidoreductase (3OAR14M15), EC 1.1.1.100
   14-methyl-3-oxo-pentadecanoyl-ACP + H+ + NADPH <-> 14-methyl-3-hydroxy-pentadecanoyl-ACP + NADP+  (cytosol)
   Genes: EFUG_RS13815 or EFUG_RS12065

63. enoyl-[acyl-carrier-protein] reductase (NADH) (n-C14:0) (EAR140x), EC 1.3.1.9
   H+ + NADH + trans-Tetradec-2-enoyl-[acyl-carrier protein] -> Myristoyl-ACP (n-C14:0ACP) + NAD+  (cytosol)
   Genes: EFUG_RS08045

64. 3-oxoacyl-[acyl-carrier-protein] synthase (n-C16:0) (3OAS160), EC 2.3.1.41
   H+ + Malonyl-[acyl-carrier protein] + Myristoyl-ACP (n-C14:0ACP) -> 3-Oxohexadecanoyl-[acyl-carrier protein] + acyl carrier protein + CO2  (cytosol)
   Genes: EFUG_RS13800 and EFUG_RS13820

65. 3-oxoacyl-[acyl-carrier-protein] reductase (n-C16:0) (3OAR160), EC 1.1.1.100
   3-Oxohexadecanoyl-[acyl-carrier protein] + H+ + NADPH <-> R-3-hydroxypalmitoyl-[acyl-carrier protein] + NADP+  (cytosol)
   Genes: EFUG_RS12065 or EFUG_RS13815

66. 14-methyl-trans-pentadec-2-enoyl-ACPNAD+ oxidoreductase (A-specific) (EAR14M15x), EC 1.3.1.9
   14-methyl-trans-pentadec-2-enoyl-ACP + H+ + NADH -> 14-methyl-pentadecanoyl-ACP + NAD+  (cytosol)
   Genes: EFUG_RS08045

67. enoyl-[acyl-carrier-protein] reductase (NADH) (n-C16:0) (EAR160x), EC 1.3.1.9
   H+ + NADH + trans-Hexadec-2-enoyl-[acyl-carrier protein] -> NAD+ + Palmitoyl-ACP (n-C16:0ACP)  (cytosol)
   Genes: EFUG_RS08045

68. 3-oxoacyl-[acyl-carrier-protein] synthase (n-C18:0) (3OAS180), EC 2.3.1.41
   H+ + Malonyl-[acyl-carrier protein] + Palmitoyl-ACP (n-C16:0ACP) -> 3-Oxooctadecanoyl-[acyl-carrier protein] + acyl carrier protein + CO2  (cytosol)
   Genes: EFUG_RS13820 and EFUG_RS13800

69. 3-oxoacyl-[acyl-carrier-protein] reductase (n-C18:0) (3OAR180), EC 1.1.1.100
   3-Oxooctadecanoyl-[acyl-carrier protein] + H+ + NADPH <-> (R)-3-Hydroxyoctadecanoyl-[acyl-carrier protein] + NADP+  (cytosol)
   Genes: EFUG_RS12065 or EFUG_RS13815

70. enoyl-[acyl-carrier-protein] reductase (NADH) (n-C18:0) (EAR180x), EC 1.3.1.9
   H+ + NADH + trans-octadec-2-enoyl-[acyl-carrier protein] -> NAD+ + Octadecanoyl-ACP (n-C18:0ACP)  (cytosol)
   Genes: EFUG_RS08045

71. enoyl-[acyl-carrier-protein] reductase (NADH) (n-C4:0) (EAR40x), EC 1.3.1.9
   But-2-enoyl-[acyl-carrier protein] + H+ + NADH -> Butyryl-ACP (n-C4:0ACP) + NAD+  (cytosol)
   Genes: EFUG_RS08045

72. 3-oxoacyl-[acyl-carrier-protein] synthase (n-C6:0) (3OAS60), EC 2.3.1.41
   Butyryl-ACP (n-C4:0ACP) + H+ + Malonyl-[acyl-carrier protein] -> 3-Oxohexanoyl-[acyl-carrier protein] + acyl carrier protein + CO2  (cytosol)
   Genes: EFUG_RS13820 and EFUG_RS13800

73. 3-oxoacyl-[acyl-carrier-protein] reductase (n-C6:0) (3OAR60), EC 1.1.1.100
   3-Oxohexanoyl-[acyl-carrier protein] + H+ + NADPH <-> (R)-3-Hydroxyhexanoyl-[acyl-carrier protein] + NADP+  (cytosol)
   Genes: EFUG_RS13815 or EFUG_RS12065

74. 4-methyl-trans-pent-2-enoyl-ACPNAD+ oxidoreductase (A-specific) (EAR4M5x), EC 1.3.1.9
   4-methyl-trans-pent-2-enoyl-ACP + H+ + NADH -> 4-methyl-pentanoyl-ACP + NAD+  (cytosol)
   Genes: EFUG_RS08045

75. 4-methyl-pentanoyl-ACPmalonyl-[acyl-carrier-protein] C-acyltransferase (decarboxylating) (3OAS4M5), EC 2.3.1.41
   4-methyl-pentanoyl-ACP + H+ + Malonyl-[acyl-carrier protein] -> 6-methyl-3-oxo-heptanoyl-ACP + acyl carrier protein + CO2  (cytosol)
   Genes: EFUG_RS13800 and EFUG_RS13820

76. 6-methyl-3-oxo-heptanoyl-ACPNADP+ oxidoreductase (3OAR6M7), EC 1.1.1.100
   6-methyl-3-oxo-heptanoyl-ACP + H+ + NADPH <-> 6-methyl-3-hydroxy-heptanoyl-ACP + NADP+  (cytosol)
   Genes: EFUG_RS13815 or EFUG_RS12065

77. enoyl-[acyl-carrier-protein] reductase (NADH) (n-C6:0) (EAR60x), EC 1.3.1.9
   H+ + NADH + trans-Hex-2-enoyl-[acyl-carrier protein] -> Hexanoyl-ACP (n-C6:0ACP) + NAD+  (cytosol)
   Genes: EFUG_RS08045

78. 3-oxoacyl-[acyl-carrier-protein] synthase (n-C8:0) (3OAS80), EC 2.3.1.41
   H+ + Hexanoyl-ACP (n-C6:0ACP) + Malonyl-[acyl-carrier protein] -> 3-Oxooctanoyl-[acyl-carrier protein] + acyl carrier protein + CO2  (cytosol)
   Genes: EFUG_RS13800 and EFUG_RS13820

79. 3-oxoacyl-[acyl-carrier-protein] reductase (n-C8:0) (3OAR80), EC 1.1.1.100
   3-Oxooctanoyl-[acyl-carrier protein] + H+ + NADPH <-> (R)-3-Hydroxyoctanoyl-[acyl-carrier protein] + NADP+  (cytosol)
   Genes: EFUG_RS13815 or EFUG_RS12065

80. 6-methyl-trans-hept-2-enoyl-ACPNAD+ oxidoreductase (A-specific) (EAR6M7x), EC 1.3.1.9
   6-methyl-trans-hept-2-enoyl-ACP + H+ + NADH -> 6-methyl-heptanoyl-ACP + NAD+  (cytosol)
   Genes: EFUG_RS08045

81. 6-methyl-heptanoyl-ACPmalonyl-[acyl-carrier-protein] C-acyltransferase (decarboxylating) (3OAS6M7), EC 2.3.1.41
   6-methyl-heptanoyl-ACP + H+ + Malonyl-[acyl-carrier protein] -> 8-methyl-3-oxo-nonanoyl-ACP + acyl carrier protein + CO2  (cytosol)
   Genes: EFUG_RS13800 and EFUG_RS13820

82. 8-methyl-3-oxo-nonanoyl-ACPNADP+ oxidoreductase (3OAR8M9), EC 1.1.1.100
   8-methyl-3-oxo-nonanoyl-ACP + H+ + NADPH <-> 8-methyl-3-hydroxy-nonanoyl-ACP + NADP+  (cytosol)
   Genes: EFUG_RS12065 or EFUG_RS13815

83. enoyl-[acyl-carrier-protein] reductase (NADH) (n-C8:0) (EAR80x), EC 1.3.1.9
   H+ + NADH + trans-Oct-2-enoyl-[acyl-carrier protein] -> NAD+ + Octanoyl-ACP (n-C8:0ACP)  (cytosol)
   Genes: EFUG_RS08045

84. 3-oxoacyl-[acyl-carrier-protein] synthase (n-C10:0) (3OAS100), EC 2.3.1.41
   H+ + Malonyl-[acyl-carrier protein] + Octanoyl-ACP (n-C8:0ACP) -> 3-Oxodecanoyl-[acyl-carrier protein] + acyl carrier protein + CO2  (cytosol)
   Genes: EFUG_RS13820 and EFUG_RS13800

85. 3-oxoacyl-[acyl-carrier-protein] reductase (n-C10:0) (3OAR100), EC 1.1.1.100
   3-Oxodecanoyl-[acyl-carrier protein] + H+ + NADPH <-> (R)-3-Hydroxydecanoyl-[acyl-carrier protein] + NADP+  (cytosol)
   Genes: EFUG_RS12065 or EFUG_RS13815

86. 8-methyl-trans-non-2-enoyl-ACPNAD+ oxidoreductase (A-specific) (EAR8M9x), EC 1.3.1.9
   8-methyl-trans-non-2-enoyl-ACP + H+ + NADH -> 8-methyl-nonanoyl-ACP + NAD+  (cytosol)
   Genes: EFUG_RS08045

87. 8-methyl-nonanoyl-ACPmalonyl-[acyl-carrier-protein] C-acyltransferase (decarboxylating) (3OAS8M9), EC 2.3.1.41
   8-methyl-nonanoyl-ACP + H+ + Malonyl-[acyl-carrier protein] -> 10-methyl-3-oxo-undecanoyl-ACP + acyl carrier protein + CO2  (cytosol)
   Genes: EFUG_RS13800 and EFUG_RS13820

88. 10-methyl-3-oxo-undecanoyl-ACPNADP+ oxidoreductase (3OAR10M11), EC 1.1.1.100
   10-methyl-3-oxo-undecanoyl-ACP + H+ + NADPH <-> 10-methyl-3-hydroxy-undecanoyl-ACP + NADP+  (cytosol)
   Genes: EFUG_RS12065 or EFUG_RS13815

89. Fatty-Acid- Coenzyme A Ligase (Tetradecanoate) (FACOAL140i), EC 6.2.1.3
   ATP + CoA + tetradecanoate (n-C14:0) -> AMP + Diphosphate + Tetradecanoyl-CoA (n-C14:0CoA)  (cytosol)
   Genes: EFUG_RS08545

90. C160 Fatty Acid Activation (FACOAL160i), EC 6.2.1.3
   ATP + CoA + Hexadecanoate (n-C16:0) -> AMP + Palmitoyl-CoA (n-C16:0CoA) + Diphosphate  (cytosol)
   Genes: EFUG_RS08545

91. Fatty-Acid- Coenzyme A Ligase (Hexadecenoate) (FACOAL161)
   ATP + CoA + Hexadecenoate (n-C16:1) <-> AMP + Hexadecenoyl-CoA (n-C16:1CoA) + Diphosphate  (cytosol)
   Genes: EFUG_RS08545

92. C180 Fatty Acid Activation (FACOAL180i), EC 6.2.1.3
   ATP + CoA + octadecanoate (n-C18:0) -> AMP + Diphosphate + Stearoyl-CoA (n-C18:0CoA)  (cytosol)
   Genes: EFUG_RS08545

93. C181 Fatty Acid Activation (FACOAL181i), EC 6.2.1.3
   ATP + CoA + octadecenoate (n-C18:1) -> AMP + Octadecenoyl-CoA (n-C18:1CoA) + Diphosphate  (cytosol)
   Genes: EFUG_RS08545

94. fatty-acid--CoA ligase (ANTEISO15) (FACOALAI15), EC 6.2.1.3
   ATP + CoA + Fatty acid (Anteiso-C15:0) <-> fa4coa,Anteiso-C15:0 CoA Anteisopentadecanoyl-CoA + AMP + Diphosphate  (cytosol)
   Genes: EFUG_RS08545

95. fatty-acid--CoA ligase (ANTEISO17) (FACOALAI17), EC 6.2.1.3
   ATP + CoA + Fatty acid (Anteiso-C17:0) <-> fa12coa,Anteiso-C17:0 CoA Anteisoheptadecanoyl-CoA + AMP + Diphosphate  (cytosol)
   Genes: EFUG_RS08545

96. fatty-acid--CoA ligase (ISO14) (FACOALI14), EC 6.2.1.3
   ATP + CoA + Fatty acid (Iso-C14:0) <-> AMP + fa1coa,Iso-C14:0 CoA Isotetradecanoyl-CoA + Diphosphate  (cytosol)
   Genes: EFUG_RS08545

97. fatty-acid--CoA ligase (ISO15) (FACOALI15), EC 6.2.1.3
   ATP + CoA + Fatty acid (Iso-C15:0) <-> AMP + fa3coa,Iso-C15:0 CoA Isopentadecanoyl-CoA + Diphosphate  (cytosol)
   Genes: EFUG_RS08545

98. fatty-acid--CoA ligase (ISO16) (FACOALI16), EC 6.2.1.3
   ATP + CoA + Fatty acid (iso-C16:0) <-> AMP + fa6coa,Iso-C16:0 CoA Isohexadecanoyl-CoA + Diphosphate  (cytosol)
   Genes: EFUG_RS08545

99. fatty-acid--CoA ligase (ISO17) (FACOALI17), EC 6.2.1.3
   ATP + CoA + Fatty acid (Iso-C17:0) <-> AMP + fa11coa, Iso-C17:0 CoA Isoheptadecanoyl-CoA + Diphosphate  (cytosol)
   Genes: EFUG_RS08545

100. beta-ketoacyl-ACP synthase (KAS14), EC 2.3.1.41
   Acetyl-ACP + H+ + Malonyl-[acyl-carrier protein] -> acyl carrier protein + Acetoacetyl-ACP + CO2  (cytosol)
   Genes: EFUG_RS13800 and EFUG_RS13820

101. 3-oxoacyl-[acyl-carrier-protein] reductase (n-C4:0) (3OAR40), EC 1.1.1.100
   Acetoacetyl-ACP + H+ + NADPH <-> (3R)-3-Hydroxyacyl-[acyl-carrier protein] + NADP+  (cytosol)
   Genes: EFUG_RS12065 or EFUG_RS13815

Genes: EFUG_RS12065, EFUG_RS13815, EFUG_RS13820, EFUG_RS13800, EFUG_RS08045, EFUG_RS08545